Transport reactions in Homo sapiens (part 5 of 19)
Subsystem of Generic genome-scale metabolic model of Homo sapiens (saracardoso/Metabolic_Models), a genome-scale metabolic model of Homo sapiens. It holds 4197 reactions and 608 genes.

- alanine [cytosol] + glutamine [extracellular] ⇌ alanine [extracellular] + glutamine [cytosol]. HMR_5473, encoded by SLC7A5 or SLC7A10 or SLC3A2. PMID 14770309, 14770310.
- alanine [extracellular] + Na+ [extracellular] → alanine [cytosol] + Na+ [cytosol]. HMR_5305, encoded by SLC7A2 or SLC6A15 or SLC1A5 or SLC38A1 or SLC1A4 or SLC38A2 or SLC38A4 or SLC7A1 or SLC7A3 or SLC6A19 or SLC6A14. PMID 12845534, 10823827, 11452978, 15632147.
- alanine [cytosol] + serine [extracellular] ⇌ alanine [extracellular] + serine [cytosol]. HMR_5474, encoded by SLC7A5. PMID 14770309, 14770310.
- alanine [extracellular] + H+ [cytosol] + 2 Na+ [extracellular] → alanine [cytosol] + H+ [extracellular] + 2 Na+ [cytosol]. HMR_5307, encoded by SLC38A5 or SLC38A3.
- alanine [cytosol] + methionine [extracellular] ⇌ alanine [extracellular] + methionine [cytosol]. HMR_5475, encoded by SLC7A5. PMID 14770309, 14770310.
- alanine [cytosol] + tryptophan [extracellular] ⇌ alanine [extracellular] + tryptophan [cytosol]. HMR_5476, encoded by SLC7A5. PMID 14770309, 14770310.
- alanine [cytosol] + phenylalanine [extracellular] ⇌ alanine [extracellular] + phenylalanine [cytosol]. HMR_5477, encoded by SLC7A5. PMID 14770309, 14770310.
- alanine [cytosol] + tyrosine [extracellular] ⇌ alanine [extracellular] + tyrosine [cytosol]. HMR_5478, encoded by SLC7A5. PMID 14770309, 14770310.
- alanine [cytosol] + cysteine [extracellular] ⇌ alanine [extracellular] + cysteine [cytosol]. HMR_5479, encoded by SLC7A5. PMID 14770309, 14770310.
- alanine [cytosol] + leucine [extracellular] ⇌ alanine [extracellular] + leucine [cytosol]. HMR_5480, encoded by SLC7A5. PMID 14770309, 14770310.
- alanine [cytosol] + proline [extracellular] ⇌ alanine [extracellular] + proline [cytosol]. HMR_5481, encoded by SLC7A5. PMID 14770309, 14770310.
- alanine [cytosol] + asparagine [extracellular] ⇌ alanine [extracellular] + asparagine [cytosol]. HMR_5482, encoded by SLC7A5. PMID 14770309, 14770310.
- alanine [cytosol] + valine [extracellular] ⇌ alanine [extracellular] + valine [cytosol]. HMR_5483, encoded by SLC7A5. PMID 14770309, 14770310.
- alanine [cytosol] + threonine [extracellular] ⇌ alanine [extracellular] + threonine [cytosol]. HMR_5484, encoded by SLC7A5. PMID 14770309, 14770310.
- alanine [cytosol] + homoserine [extracellular] ⇌ alanine [extracellular] + homoserine [cytosol]. HMR_5485, encoded by SLC7A5. PMID 14770309, 14770310.
- alanine [cytosol] + isoleucine [extracellular] ⇌ alanine [extracellular] + isoleucine [cytosol]. HMR_5486, encoded by SLC7A5. PMID 14770309, 14770310.
- alanine [extracellular] + glycine [cytosol] + Na+ [extracellular] → alanine [cytosol] + glycine [extracellular] + Na+ [cytosol]. HMR_5602, encoded by SLC7A6 or SLC7A5. PMID 14770309, 14770310.
- alanine [cytosol] + glycine [extracellular] + Na+ [extracellular] → alanine [extracellular] + glycine [cytosol] + Na+ [cytosol]. HMR_5587, encoded by SLC7A6 or SLC7A5. PMID 14770309, 14770310.
- alanine [extracellular] + glutamine [cytosol] + Na+ [extracellular] → alanine [cytosol] + glutamine [extracellular] + Na+ [cytosol]. HMR_5603, encoded by SLC7A6 or SLC1A5. PMID 14770309, 14770310.
- alanine [cytosol] + glutamine [extracellular] + Na+ [extracellular] → alanine [extracellular] + glutamine [cytosol] + Na+ [cytosol]. HMR_5618, encoded by SLC7A6 or SLC1A5. PMID 14770309, 14770310.
- alanine [extracellular] + Na+ [extracellular] + serine [cytosol] → alanine [cytosol] + Na+ [cytosol] + serine [extracellular]. HMR_5604, encoded by SLC7A6 or SLC1A5 or SLC1A4. PMID 14770309, 14770310.
- alanine [cytosol] + Na+ [extracellular] + serine [extracellular] → alanine [extracellular] + Na+ [cytosol] + serine [cytosol]. HMR_5633, encoded by SLC7A6 or SLC1A5 or SLC1A4. PMID 14770309, 14770310.
- alanine [extracellular] + methionine [cytosol] + Na+ [extracellular] → alanine [cytosol] + methionine [extracellular] + Na+ [cytosol]. HMR_5605, encoded by SLC7A6 or SLC7A5. PMID 14770309, 14770310.
- alanine [cytosol] + methionine [extracellular] + Na+ [extracellular] → alanine [extracellular] + methionine [cytosol] + Na+ [cytosol]. HMR_5648, encoded by SLC7A6 or SLC7A5. PMID 14770309, 14770310.
- alanine [extracellular] + Na+ [extracellular] + tryptophan [cytosol] → alanine [cytosol] + Na+ [cytosol] + tryptophan [extracellular]. HMR_5606, encoded by SLC7A6 or SLC7A5. PMID 14770309, 14770310.
- alanine [cytosol] + Na+ [extracellular] + tryptophan [extracellular] → alanine [extracellular] + Na+ [cytosol] + tryptophan [cytosol]. HMR_5663, encoded by SLC7A6 or SLC7A5. PMID 14770309, 14770310.
- alanine [extracellular] + Na+ [extracellular] + phenylalanine [cytosol] → alanine [cytosol] + Na+ [cytosol] + phenylalanine [extracellular]. HMR_5607, encoded by SLC7A6 or SLC7A5. PMID 14770309, 14770310.
- alanine [cytosol] + Na+ [extracellular] + phenylalanine [extracellular] → alanine [extracellular] + Na+ [cytosol] + phenylalanine [cytosol]. HMR_5678, encoded by SLC7A6. PMID 14770309, 14770310.
- alanine [extracellular] + Na+ [extracellular] + tyrosine [cytosol] → alanine [cytosol] + Na+ [cytosol] + tyrosine [extracellular]. HMR_5608, encoded by SLC7A6 or SLC7A5. PMID 14770309, 14770310.
- alanine [cytosol] + Na+ [extracellular] + tyrosine [extracellular] → alanine [extracellular] + Na+ [cytosol] + tyrosine [cytosol]. HMR_5693, encoded by SLC7A6. PMID 14770309, 14770310.
- alanine [extracellular] + cysteine [cytosol] + Na+ [extracellular] → alanine [cytosol] + cysteine [extracellular] + Na+ [cytosol]. HMR_5609, encoded by SLC7A6 or SLC1A5 or SLC1A4. PMID 14770309, 14770310.
- alanine [cytosol] + cysteine [extracellular] + Na+ [extracellular] → alanine [extracellular] + cysteine [cytosol] + Na+ [cytosol]. HMR_5708, encoded by SLC7A6 or SLC1A5 or SLC1A4. PMID 14770309, 14770310.
- alanine [extracellular] + leucine [cytosol] + Na+ [extracellular] → alanine [cytosol] + leucine [extracellular] + Na+ [cytosol]. HMR_5610, encoded by SLC7A6 or SLC7A5. PMID 14770309, 14770310.
- alanine [cytosol] + leucine [extracellular] + Na+ [extracellular] → alanine [extracellular] + leucine [cytosol] + Na+ [cytosol]. HMR_5723, encoded by SLC7A6. PMID 14770309, 14770310.
- alanine [extracellular] + Na+ [extracellular] + proline [cytosol] → alanine [cytosol] + Na+ [cytosol] + proline [extracellular]. HMR_5611, encoded by SLC7A6 or SLC7A5. PMID 14770309, 14770310.
- alanine [cytosol] + Na+ [extracellular] + proline [extracellular] → alanine [extracellular] + Na+ [cytosol] + proline [cytosol]. HMR_5738, encoded by SLC7A6. PMID 14770309, 14770310.
- alanine [extracellular] + asparagine [cytosol] + Na+ [extracellular] → alanine [cytosol] + asparagine [extracellular] + Na+ [cytosol]. HMR_5612, encoded by SLC7A6 or SLC1A5. PMID 14770309, 14770310.
- alanine [cytosol] + asparagine [extracellular] + Na+ [extracellular] → alanine [extracellular] + asparagine [cytosol] + Na+ [cytosol]. HMR_5753, encoded by SLC7A6 or SLC1A5. PMID 14770309, 14770310.
- alanine [extracellular] + Na+ [extracellular] + valine [cytosol] → alanine [cytosol] + Na+ [cytosol] + valine [extracellular]. HMR_5613, encoded by SLC7A6 or SLC7A5. PMID 14770309, 14770310.
- alanine [cytosol] + Na+ [extracellular] + valine [extracellular] → alanine [extracellular] + Na+ [cytosol] + valine [cytosol]. HMR_5768, encoded by SLC7A6. PMID 14770309, 14770310.
- alanine [extracellular] + Na+ [extracellular] + threonine [cytosol] → alanine [cytosol] + Na+ [cytosol] + threonine [extracellular]. HMR_5614, encoded by SLC7A6 or SLC1A5 or SLC1A4. PMID 14770309, 14770310.
- alanine [cytosol] + Na+ [extracellular] + threonine [extracellular] → alanine [extracellular] + Na+ [cytosol] + threonine [cytosol]. HMR_5783, encoded by SLC7A6 or SLC1A5 or SLC1A4. PMID 14770309, 14770310.
- alanine [extracellular] + homoserine [cytosol] + Na+ [extracellular] → alanine [cytosol] + homoserine [extracellular] + Na+ [cytosol]. HMR_5615, encoded by SLC7A6 or SLC7A5. PMID 14770309, 14770310.
- alanine [cytosol] + homoserine [extracellular] + Na+ [extracellular] → alanine [extracellular] + homoserine [cytosol] + Na+ [cytosol]. HMR_5798, encoded by SLC7A6. PMID 14770309, 14770310.
- alanine [extracellular] + isoleucine [cytosol] + Na+ [extracellular] → alanine [cytosol] + isoleucine [extracellular] + Na+ [cytosol]. HMR_5616, encoded by SLC7A6 or SLC7A5. PMID 14770309, 14770310.
- alanine [cytosol] + isoleucine [extracellular] + Na+ [extracellular] → alanine [extracellular] + isoleucine [cytosol] + Na+ [cytosol]. HMR_5813, encoded by SLC7A6. PMID 14770309, 14770310.
- alanine [extracellular] + lysine [cytosol] + Na+ [extracellular] → alanine [cytosol] + lysine [extracellular] + Na+ [cytosol]. HMR_5832, encoded by SLC7A6. PMID 14770309, 14770310.
- alanine [cytosol] + lysine [extracellular] → alanine [extracellular] + lysine [cytosol]. HMR_5908, encoded by SLC7A9 and SLC7A6 and SLC3A1. PMID 14770309, 14770310.
- alanine [extracellular] + arginine [cytosol] + Na+ [extracellular] → alanine [cytosol] + arginine [extracellular] + Na+ [cytosol]. HMR_5833, encoded by SLC7A6. PMID 14770309, 14770310.
- alanine [cytosol] + arginine [extracellular] → alanine [extracellular] + arginine [cytosol]. HMR_5924, encoded by SLC7A9 and SLC7A6 and SLC3A1. PMID 14770309, 14770310.
- alanine [extracellular] + Na+ [extracellular] + ornithine [cytosol] → alanine [cytosol] + Na+ [cytosol] + ornithine [extracellular]. HMR_5834, encoded by SLC7A6. PMID 14770309, 14770310.
- alanine [cytosol] + ornithine [extracellular] → alanine [extracellular] + ornithine [cytosol]. HMR_5940, encoded by SLC7A9 and SLC7A6 and SLC3A1. PMID 14770309, 14770310.
- alanine [extracellular] + histidine [cytosol] + Na+ [extracellular] → alanine [cytosol] + histidine [extracellular] + Na+ [cytosol]. HMR_5835, encoded by SLC7A6. PMID 14770309, 14770310.
- alanine [cytosol] + histidine [extracellular] → alanine [extracellular] + histidine [cytosol]. HMR_5956, encoded by SLC7A9 and SLC7A6 and SLC3A1. PMID 14770309, 14770310.
- alanine [extracellular] + citrulline [cytosol] + Na+ [extracellular] → alanine [cytosol] + citrulline [extracellular] + Na+ [cytosol]. HMR_5836, encoded by SLC7A6. PMID 14770309, 14770310.
- alanine [cytosol] + citrulline [extracellular] → alanine [extracellular] + citrulline [cytosol]. HMR_5972, encoded by SLC7A9 and SLC7A6 and SLC3A1. PMID 14770309, 14770310.
- alanine [extracellular] + H+ [extracellular] → alanine [cytosol] + H+ [cytosol]. HMR_6372, encoded by SLC36A1 or SLC36A4 or SLC36A3 or SLC36A2. PMID 12748860.
- alanine [cytosol] → alanine [mitochondria]. HMR_5113, encoded by SFXN1. PMID 30442778.
- alanine [cytosol] ⇌ alanine [peroxisome]. HMR 4790, no gene assigned.
- alanine [lysosome] + H+ [lysosome] ⇌ alanine [cytosol] + H+ [cytosol]. L-Alanine Reversible Transport via Proton Symport, Lysosomal, encoded by SLC36A1. PMID 11390972, 11959859.
- H2O + D-Alanyl-D-Alanine ⇌ 2 alanine in the cytosol. Hydrolysis of Alanylalanine, encoded by CNDP2 or CNDP1. PMID 6993048, 4919261, 20178671, 12473676.
- alanine [cytosol] + cystine [extracellular] → alanine [extracellular] + cystine [cytosol]. Transport of L-Cystine in Exchange of L-Alanine by B0, +At Transporter, encoded by SLC7A9 and SLC3A1. PMID 10958334, 19184091, 18195088, 11546643.
- alanine [extracellular] + H+ [cytosol] + Na+ [extracellular] → alanine [cytosol] + H+ [extracellular] + Na+ [cytosol]. HMR 9605, encoded by SLC38A5.
- alanine [extracellular] + arginine [cytosol] + H+ [extracellular] → alanine [cytosol] + arginine [extracellular] + H+ [cytosol]. Transport of Alanine by Y+Lat1 Or Y+Lat2 with Symporter of H, encoded by (SLC7A6 and SLC3A2) or (SLC7A7 and SLC3A2). PMID 11546643, 18195088.
- arginine [extracellular] → arginine [cytosol]. HMR_5068, encoded by SLC7A2 or SLC38A4 or SLC7A1 or SLC7A3. PMID 17466261, 7718542, 10049700, 10072483, 10391915, 10574970, 11004451, 11311135, 11389679, 11557028, 11564694, 11742812, 11827462, 12117417, 12824232, 14574404, 14770310, 7690540, 9751058, 9759917, 12883891, 16288981, 1904693, 4424190, 6432599, 9868191, 15465786, 16082501.
- arginine [cytosol] + lysine [extracellular] ⇌ arginine [extracellular] + lysine [cytosol]. HMR_5578, encoded by SLC7A6 or SLC7A5 or SLC3A2. PMID 14770309, 14770310.
- arginine [cytosol] + ornithine [extracellular] ⇌ arginine [extracellular] + ornithine [cytosol]. HMR_5582, encoded by SLC7A6 or SLC7A5. PMID 14770309, 14770310.
- arginine [cytosol] + histidine [extracellular] ⇌ arginine [extracellular] + histidine [cytosol]. HMR_5583, encoded by SLC7A6 or SLC7A5. PMID 14770309, 14770310.
- arginine [cytosol] + citrulline [extracellular] ⇌ arginine [extracellular] + citrulline [cytosol]. HMR_5584, encoded by SLC7A6 or SLC7A5. PMID 14770309, 14770310.
- arginine [extracellular] + glycine [cytosol] → arginine [cytosol] + glycine [extracellular]. HMR_5923, encoded by SLC7A9 and SLC7A6 and SLC3A1. PMID 14770309, 14770310.
- arginine [cytosol] + glycine [extracellular] + Na+ [extracellular] → arginine [extracellular] + glycine [cytosol] + Na+ [cytosol]. HMR_5828, encoded by SLC7A6. PMID 14770309, 14770310.
- arginine [extracellular] + glutamine [cytosol] → arginine [cytosol] + glutamine [extracellular]. HMR_5925, encoded by SLC7A9 and SLC7A6 and SLC3A1. PMID 14770309, 14770310.
- arginine [cytosol] + glutamine [extracellular] + Na+ [extracellular] → arginine [extracellular] + glutamine [cytosol] + Na+ [cytosol]. HMR_5838, encoded by SLC7A6. PMID 14770309, 14770310.
- arginine [extracellular] + serine [cytosol] → arginine [cytosol] + serine [extracellular]. HMR_5926, encoded by SLC7A9 and SLC7A6 and SLC3A1. PMID 14770309, 14770310.
- arginine [cytosol] + Na+ [extracellular] + serine [extracellular] → arginine [extracellular] + Na+ [cytosol] + serine [cytosol]. HMR_5843, encoded by SLC7A6. PMID 14770309, 14770310.
- arginine [extracellular] + methionine [cytosol] → arginine [cytosol] + methionine [extracellular]. HMR_5927, encoded by SLC7A9 and SLC7A6 and SLC3A1. PMID 14770309, 14770310.
- arginine [cytosol] + methionine [extracellular] + Na+ [extracellular] → arginine [extracellular] + methionine [cytosol] + Na+ [cytosol]. HMR_5848, encoded by SLC7A6. PMID 14770309, 14770310.
- arginine [extracellular] + tryptophan [cytosol] → arginine [cytosol] + tryptophan [extracellular]. HMR_5928, encoded by SLC7A9 and SLC7A6 and SLC3A1. PMID 14770309, 14770310.
- arginine [cytosol] + Na+ [extracellular] + tryptophan [extracellular] → arginine [extracellular] + Na+ [cytosol] + tryptophan [cytosol]. HMR_5853, encoded by SLC7A6. PMID 14770309, 14770310.
- arginine [extracellular] + phenylalanine [cytosol] → arginine [cytosol] + phenylalanine [extracellular]. HMR_5929, encoded by SLC7A9 and SLC7A6 and SLC3A1. PMID 14770309, 14770310.
- arginine [cytosol] + Na+ [extracellular] + phenylalanine [extracellular] → arginine [extracellular] + Na+ [cytosol] + phenylalanine [cytosol]. HMR_5858, encoded by SLC7A6. PMID 14770309, 14770310.
- arginine [extracellular] + tyrosine [cytosol] → arginine [cytosol] + tyrosine [extracellular]. HMR_5930, encoded by SLC7A9 and SLC7A6 and SLC3A1. PMID 14770309, 14770310.
- arginine [cytosol] + Na+ [extracellular] + tyrosine [extracellular] → arginine [extracellular] + Na+ [cytosol] + tyrosine [cytosol]. HMR_5863, encoded by SLC7A6. PMID 14770309, 14770310.
- arginine [extracellular] + cysteine [cytosol] → arginine [cytosol] + cysteine [extracellular]. HMR_5931, encoded by SLC7A9 and SLC7A6 and SLC3A1. PMID 14770309, 14770310.
- arginine [cytosol] + cysteine [extracellular] + Na+ [extracellular] → arginine [extracellular] + cysteine [cytosol] + Na+ [cytosol]. HMR_5868, encoded by SLC7A6. PMID 14770309, 14770310.
- arginine [extracellular] + leucine [cytosol] → arginine [cytosol] + leucine [extracellular]. HMR_5932, encoded by SLC7A9 and SLC7A6 and SLC3A1. PMID 14770309, 14770310.
- arginine [cytosol] + leucine [extracellular] + Na+ [extracellular] → arginine [extracellular] + leucine [cytosol] + Na+ [cytosol]. HMR_5873, encoded by SLC7A6 or SLC7A7 or SLC3A2. PMID 14770309, 14770310.
- arginine [extracellular] + proline [cytosol] → arginine [cytosol] + proline [extracellular]. HMR_5933, encoded by SLC7A9 and SLC7A6 and SLC3A1. PMID 14770309, 14770310.
- arginine [cytosol] + Na+ [extracellular] + proline [extracellular] → arginine [extracellular] + Na+ [cytosol] + proline [cytosol]. HMR_5878, encoded by SLC7A6. PMID 14770309, 14770310.
- arginine [extracellular] + asparagine [cytosol] → arginine [cytosol] + asparagine [extracellular]. HMR_5934, encoded by SLC7A9 and SLC7A6 and SLC3A1. PMID 14770309, 14770310.
- arginine [cytosol] + asparagine [extracellular] + Na+ [extracellular] → arginine [extracellular] + asparagine [cytosol] + Na+ [cytosol]. HMR_5883, encoded by SLC7A6. PMID 14770309, 14770310.
- arginine [extracellular] + valine [cytosol] → arginine [cytosol] + valine [extracellular]. HMR_5935, encoded by SLC7A9 and SLC7A6 and SLC3A1. PMID 14770309, 14770310.
- arginine [cytosol] + Na+ [extracellular] + valine [extracellular] → arginine [extracellular] + Na+ [cytosol] + valine [cytosol]. HMR_5888, encoded by SLC7A6. PMID 14770309, 14770310.
- arginine [extracellular] + threonine [cytosol] → arginine [cytosol] + threonine [extracellular]. HMR_5936, encoded by SLC7A9 and SLC7A6 and SLC3A1. PMID 14770309, 14770310.
- arginine [cytosol] + Na+ [extracellular] + threonine [extracellular] → arginine [extracellular] + Na+ [cytosol] + threonine [cytosol]. HMR_5893, encoded by SLC7A6. PMID 14770309, 14770310.
- arginine [extracellular] + homoserine [cytosol] → arginine [cytosol] + homoserine [extracellular]. HMR_5937, encoded by SLC7A9 and SLC7A6 and SLC3A1. PMID 14770309, 14770310.
- arginine [cytosol] + homoserine [extracellular] + Na+ [extracellular] → arginine [extracellular] + homoserine [cytosol] + Na+ [cytosol]. HMR_5898, encoded by SLC7A6. PMID 14770309, 14770310.
- arginine [extracellular] + isoleucine [cytosol] → arginine [cytosol] + isoleucine [extracellular]. HMR_5938, encoded by SLC7A9 and SLC7A6 and SLC3A1. PMID 14770309, 14770310.
- arginine [cytosol] + isoleucine [extracellular] + Na+ [extracellular] → arginine [extracellular] + isoleucine [cytosol] + Na+ [cytosol]. HMR_5903, encoded by SLC7A6. PMID 14770309, 14770310.
- arginine [extracellular] + Na+ [extracellular] → arginine [cytosol] + Na+ [cytosol]. HMR_8629, encoded by SLC6A14.
- arginine [cytosol] + lysine [mitochondria] + H+ [inner mitochondria] → arginine [mitochondria] + H+ [mitochondria] + lysine [cytosol]. HMR_6299, encoded by SLC25A2. PMID 14598172.
- arginine [mitochondria] + lysine [cytosol] + H+ [inner mitochondria] → arginine [cytosol] + H+ [mitochondria] + lysine [mitochondria]. HMR_6300, encoded by SLC25A2. PMID 14598172.
- arginine [cytosol] + ornithine [mitochondria] + H+ [inner mitochondria] → arginine [mitochondria] + H+ [mitochondria] + ornithine [cytosol]. HMR_6308, encoded by SLC25A15 or SLC25A2. PMID 14598172.
- arginine [mitochondria] + ornithine [cytosol] + H+ [inner mitochondria] → arginine [cytosol] + H+ [mitochondria] + ornithine [mitochondria]. HMR_6307, encoded by SLC25A15 or SLC25A2. PMID 14598172.
- arginine [cytosol] + histidine [mitochondria] + H+ [inner mitochondria] → arginine [mitochondria] + H+ [mitochondria] + histidine [cytosol]. HMR_6310, encoded by SLC25A2. PMID 14598172.
- arginine [mitochondria] + H+ [cytosol] + histidine [cytosol] → arginine [cytosol] + H+ [mitochondria] + histidine [mitochondria]. HMR_6309, encoded by SLC25A2. PMID 14598172.
- arginine [cytosol] + citrulline [mitochondria] + H+ [inner mitochondria] → arginine [mitochondria] + citrulline [cytosol] + H+ [mitochondria]. HMR_6312, encoded by SLC25A2. PMID 14598172.
- arginine [mitochondria] + citrulline [cytosol] + H+ [cytosol] → arginine [cytosol] + citrulline [mitochondria] + H+ [mitochondria]. HMR_6311, encoded by SLC25A2. PMID 14598172.
- arginine [cytosol] + H+ [inner mitochondria] → arginine [mitochondria] + H+ [mitochondria]. HMR_6323, encoded by SLC25A15 or SLC25A2. PMID 14598172, 18406340.
- arginine [mitochondria] + H+ [cytosol] → arginine [cytosol] + H+ [mitochondria]. HMR_6324, encoded by SLC25A15 or SLC25A2. PMID 14598172, 8132483.
- arginine [cytosol] + H+ [mitochondria] ⇌ arginine [mitochondria] + H+ [cytosol]. Arginine Mitochondrial Transport via Ornithine Carrier (EC 4.3.2.1), encoded by SLC25A15 or SLC25A2. PMID 14598172.
- arginine [cytosol] + glutamine [extracellular] + H+ [extracellular] → arginine [extracellular] + glutamine [cytosol] + H+ [cytosol]. Transport of Glutamine by Y+Lat1 Or Y+Lat2 with Symporter of H, encoded by (SLC7A6 and SLC3A2) or (SLC7A7 and SLC3A2). PMID 11546643, 18195088.
- arginine [extracellular] + chloride [extracellular] + 2 Na+ [extracellular] → arginine [cytosol] + chloride [cytosol] + 2 Na+ [cytosol]. HMR_9592, encoded by SLC6A9 or SLC6A14.
- arginine [cytosol] + histidine [extracellular] + Na+ [extracellular] → arginine [extracellular] + histidine [cytosol] + Na+ [cytosol]. Transport of L-Histidine by Y+Lat1 Or Y+Lat2 Transporters, encoded by (SLC7A6 and SLC3A2) or (SLC7A7 and SLC3A2). PMID 11546643, 18195088.
- arginine [extracellular] + chloride [extracellular] + Na+ [extracellular] → arginine [cytosol] + chloride [cytosol] + Na+ [cytosol]. Arginine Transport by B0At3, encoded by CLTRN and SLC6A18.
- arginine [cytosol] + H+ [extracellular] + histidine [extracellular] → arginine [extracellular] + H+ [cytosol] + histidine [cytosol]. Transport of Histidine by Y+Lat1 Or Y+Lat2 with Symporter of H, encoded by (SLC7A6 and SLC3A2) or (SLC7A7 and SLC3A2). PMID 11546643, 18195088.
- arginine [extracellular] + putrescine [cytosol] → arginine [cytosol] + putrescine [extracellular]. Putrescine Export via Putrescine/Arginine Exchanger (EC 3.6.3.44), encoded by SLC7A7 and SLC3A2.
- arginine [cytosol] + H+ [extracellular] + leucine [extracellular] → arginine [extracellular] + H+ [cytosol] + leucine [cytosol]. Transport of Leucine by Y+Lat1 Or Y+Lat2 with Symporter of H, encoded by (SLC7A6 and SLC3A2) or (SLC7A7 and SLC3A2). PMID 11546643, 18195088.
- arginine [extracellular] + N1-acetylspermidine [cytosol] → arginine [cytosol] + N1-acetylspermidine [extracellular]. Transport by Y+Lat-2 into Extracellular Space, encoded by SLC7A6 and SLC3A2. PMID 18660501.
- arginine [cytosol] + H+ [extracellular] + methionine [extracellular] → arginine [extracellular] + H+ [cytosol] + methionine [cytosol]. Transport of Methionine by Y+Lat1 Or Y+Lat2 with Symporter of H, encoded by (SLC7A6 and SLC3A2) or (SLC7A7 and SLC3A2). PMID 11546643, 18195088.
- methionine [cytosol] → methionine [extracellular]. HMR_5073, encoded by (SLC7A8 and SLC3A2) or SLC7A2 or SLC7A5 or SLC36A1 or SLC7A1 or SLC43A1 or SLC7A7 or SLC7A3 or SLC43A2. PMID 12930836, 16288981, 911815, 10049700, 10574970, 11389679, 11557028, 11564694, 12824232, 14574404.
- methionine [extracellular] + Na+ [extracellular] → methionine [cytosol] + Na+ [cytosol]. HMR_5324, encoded by SLC6A15 or SLC38A1 or SLC38A2 or SLC38A4 or SLC6A19 or SLC22A5 or SLC6A14. PMID 12845534.
- glycine [cytosol] + methionine [extracellular] ⇌ glycine [extracellular] + methionine [cytosol]. HMR_5461, encoded by SLC7A5. PMID 14770309, 14770310.
- glycine [extracellular] → glycine [cytosol]. HMR_5076, encoded by (SLC7A8 and SLC3A2) or SLC7A2 or SLC7A5 or SLC36A1 or SLC7A10 or SLC7A1 or SLC43A1 or SLC7A7 or SLC6A18 or SLC7A3 or SLC43A2. PMID 12930836, 16288981, 911815, 10049700, 10574970, 11389679, 11557028, 11564694, 12824232, 14574404.
- glutamine [cytosol] + glycine [extracellular] ⇌ glutamine [extracellular] + glycine [cytosol]. HMR_5459, encoded by SLC7A5. PMID 14770309, 14770310.
- glutamine [cytosol] ⇌ glutamine [extracellular]. HMR_5078, encoded by (SLC7A8 and SLC3A2) or SLC7A2 or SLC7A5 or SLC36A1 or SLC7A1 or SLC43A1 or SLC7A7 or SLC7A3 or SLC43A2. PMID 12930836, 16288981, 911815, 10049700, 10574970, 11389679, 11557028, 11564694, 12824232, 14574404.
- glutamine [extracellular] + Na+ [extracellular] → glutamine [cytosol] + Na+ [cytosol]. HMR_5308, encoded by SLC6A15 or SLC1A5 or SLC38A1 or SLC38A2 or SLC38A4 or SLC6A19 or SLC6A14. PMID 12845534, 10823827, 11452978, 15632147.
- glutamine [cytosol] + serine [extracellular] ⇌ glutamine [extracellular] + serine [cytosol]. HMR_5487, encoded by SLC7A5 or SLC7A10 or SLC3A2. PMID 14770309, 14770310.
- glutamine [extracellular] + H+ [cytosol] + 2 Na+ [extracellular] → glutamine [cytosol] + H+ [extracellular] + 2 Na+ [cytosol]. HMR_5310, encoded by SLC38A5 or SLC38A3.
- glutamine [cytosol] + methionine [extracellular] ⇌ glutamine [extracellular] + methionine [cytosol]. HMR_5488, encoded by SLC7A5. PMID 14770309, 14770310.
- glutamine [cytosol] + tryptophan [extracellular] ⇌ glutamine [extracellular] + tryptophan [cytosol]. HMR_5489, encoded by SLC7A5. PMID 14770309, 14770310.
- glutamine [cytosol] + phenylalanine [extracellular] ⇌ glutamine [extracellular] + phenylalanine [cytosol]. HMR_5490, encoded by SLC7A5. PMID 14770309, 14770310.
- glutamine [cytosol] + tyrosine [extracellular] ⇌ glutamine [extracellular] + tyrosine [cytosol]. HMR_5491, encoded by SLC7A5. PMID 14770309, 14770310.
- cysteine [cytosol] + glutamine [extracellular] ⇌ cysteine [extracellular] + glutamine [cytosol]. HMR_5492, encoded by (SLC7A10 and SLC3A2) or (SLC7A5 and SLC3A2). PMID 14770309, 14770310.
- cysteine [extracellular] → cysteine [cytosol]. HMR_5084, encoded by (SLC7A8 and SLC3A2) or SLC7A2 or SLC7A5 or SLC36A1 or SLC7A10 or SLC7A1 or SLC43A1 or SLC7A7 or SLC7A3 or SLC43A2. PMID 12930836, 16288981, 911815, 10049700, 10574970, 11389679, 11557028, 11564694, 12824232, 14574404.
- cysteine [cytosol] + glycine [extracellular] ⇌ cysteine [extracellular] + glycine [cytosol]. HMR_5465, encoded by (SLC7A8 and SLC3A2) or SLC7A5. PMID 14770309, 14770310.
- cysteine [cytosol] + serine [extracellular] ⇌ cysteine [extracellular] + serine [cytosol]. HMR_5504, encoded by SLC7A5. PMID 14770309, 14770310.
- cysteine [cytosol] + methionine [extracellular] ⇌ cysteine [extracellular] + methionine [cytosol]. HMR_5515, encoded by SLC7A5. PMID 14770309, 14770310.
- cysteine [cytosol] + tryptophan [extracellular] ⇌ cysteine [extracellular] + tryptophan [cytosol]. HMR_5525, encoded by SLC7A5. PMID 14770309, 14770310.
- cysteine [cytosol] + phenylalanine [extracellular] ⇌ cysteine [extracellular] + phenylalanine [cytosol]. HMR_5534, encoded by SLC7A5 or ABCA1. PMID 14770309, 14770310.
- cysteine [cytosol] + tyrosine [extracellular] ⇌ cysteine [extracellular] + tyrosine [cytosol]. HMR_5542, encoded by SLC7A5. PMID 14770309, 14770310.
- cysteine [extracellular] + leucine [cytosol] → cysteine [cytosol] + leucine [extracellular]. HMR_5550, encoded by SLC7A9 and SLC3A1. PMID 14770309, 14770310.
- cysteine [cytosol] + proline [extracellular] ⇌ cysteine [extracellular] + proline [cytosol]. HMR_5551, encoded by SLC7A5. PMID 14770309, 14770310.
- asparagine [cytosol] + cysteine [extracellular] ⇌ asparagine [extracellular] + cysteine [cytosol]. HMR_5552, encoded by SLC7A5. PMID 14770309, 14770310.
- asparagine [extracellular] → asparagine [cytosol]. HMR_5088, encoded by (SLC7A8 and SLC3A2) or SLC7A2 or SLC7A5 or SLC36A1 or SLC7A1 or SLC43A1 or SLC7A7 or SLC7A3 or SLC43A2. PMID 12930836, 16288981, 911815, 10049700, 10574970, 11389679, 11557028, 11564694, 12824232, 14574404.
- asparagine [cytosol] + glycine [extracellular] ⇌ asparagine [extracellular] + glycine [cytosol]. HMR_5468, encoded by SLC7A5. PMID 14770309, 14770310.
- asparagine [extracellular] + Na+ [extracellular] → asparagine [cytosol] + Na+ [cytosol]. HMR_5311, encoded by SLC6A15 or SLC38A1 or SLC38A2 or SLC38A4 or SLC6A14. PMID 12845534, 10823827, 11452978, 15632147.
- asparagine [cytosol] + glutamine [extracellular] ⇌ asparagine [extracellular] + glutamine [cytosol]. HMR_5495, encoded by SLC7A5. PMID 14770309, 14770310.
- asparagine [extracellular] + H+ [cytosol] + 2 Na+ [extracellular] → asparagine [cytosol] + H+ [extracellular] + 2 Na+ [cytosol]. HMR_5313, encoded by SLC38A5 or SLC38A3.
- asparagine [cytosol] + serine [extracellular] ⇌ asparagine [extracellular] + serine [cytosol]. HMR_5507, encoded by SLC7A5. PMID 14770309, 14770310.
- asparagine [cytosol] + methionine [extracellular] ⇌ asparagine [extracellular] + methionine [cytosol]. HMR_5518, encoded by SLC7A5. PMID 14770309, 14770310.
- asparagine [cytosol] + tryptophan [extracellular] ⇌ asparagine [extracellular] + tryptophan [cytosol]. HMR_5528, encoded by SLC7A5 or ABCA1. PMID 14770309, 14770310.
- asparagine [cytosol] + phenylalanine [extracellular] ⇌ asparagine [extracellular] + phenylalanine [cytosol]. HMR_5537, encoded by SLC7A5 or ABCA1. PMID 14770309, 14770310.
- asparagine [cytosol] + tyrosine [extracellular] ⇌ asparagine [extracellular] + tyrosine [cytosol]. HMR_5545, encoded by SLC7A5. PMID 14770309, 14770310.
- asparagine [cytosol] + leucine [extracellular] ⇌ asparagine [extracellular] + leucine [cytosol]. HMR_5558, encoded by SLC7A5. PMID 14770309, 14770310.
- asparagine [cytosol] + proline [extracellular] ⇌ asparagine [extracellular] + proline [cytosol]. HMR_5563, encoded by SLC7A5. PMID 14770309, 14770310.
- asparagine [cytosol] + valine [extracellular] ⇌ asparagine [extracellular] + valine [cytosol]. HMR_5568, encoded by SLC7A5. PMID 14770309, 14770310.
- asparagine [cytosol] + threonine [extracellular] ⇌ asparagine [extracellular] + threonine [cytosol]. HMR_5569, encoded by SLC7A5. PMID 14770309, 14770310.
- asparagine [cytosol] + homoserine [extracellular] ⇌ asparagine [extracellular] + homoserine [cytosol]. HMR_5570, encoded by SLC7A5. PMID 14770309, 14770310.
- asparagine [cytosol] + isoleucine [extracellular] ⇌ asparagine [extracellular] + isoleucine [cytosol]. HMR_5571, encoded by SLC7A5. PMID 14770309, 14770310.
- asparagine [extracellular] + glycine [cytosol] + Na+ [extracellular] → asparagine [cytosol] + glycine [extracellular] + Na+ [cytosol]. HMR_5752, encoded by SLC7A6. PMID 14770309, 14770310.
- asparagine [cytosol] + glycine [extracellular] + Na+ [extracellular] → asparagine [extracellular] + glycine [cytosol] + Na+ [cytosol]. HMR_5597, encoded by SLC7A6 or SLC7A5. PMID 14770309, 14770310.
- asparagine [extracellular] + glutamine [cytosol] + Na+ [extracellular] → asparagine [cytosol] + glutamine [extracellular] + Na+ [cytosol]. HMR_5754, encoded by SLC7A6 or SLC1A5. PMID 14770309, 14770310.
- asparagine [cytosol] + glutamine [extracellular] + Na+ [extracellular] → asparagine [extracellular] + glutamine [cytosol] + Na+ [cytosol]. HMR_5627, encoded by SLC7A6 or SLC1A5. PMID 14770309, 14770310.
- asparagine [extracellular] + Na+ [extracellular] + serine [cytosol] → asparagine [cytosol] + Na+ [cytosol] + serine [extracellular]. HMR_5755, encoded by SLC7A6 or SLC1A5. PMID 14770309, 14770310.
- asparagine [cytosol] + Na+ [extracellular] + serine [extracellular] → asparagine [extracellular] + Na+ [cytosol] + serine [cytosol]. HMR_5642, encoded by SLC7A6 or SLC1A5. PMID 14770309, 14770310.
- asparagine [extracellular] + methionine [cytosol] + Na+ [extracellular] → asparagine [cytosol] + methionine [extracellular] + Na+ [cytosol]. HMR_5756, encoded by SLC7A6. PMID 14770309, 14770310.
- asparagine [cytosol] + methionine [extracellular] + Na+ [extracellular] → asparagine [extracellular] + methionine [cytosol] + Na+ [cytosol]. HMR_5657, encoded by SLC7A6 or SLC7A5. PMID 14770309, 14770310.
- asparagine [extracellular] + Na+ [extracellular] + tryptophan [cytosol] → asparagine [cytosol] + Na+ [cytosol] + tryptophan [extracellular]. HMR_5757, encoded by SLC7A6. PMID 14770309, 14770310.
- asparagine [cytosol] + Na+ [extracellular] + tryptophan [extracellular] → asparagine [extracellular] + Na+ [cytosol] + tryptophan [cytosol]. HMR_5672, encoded by SLC7A6 or SLC7A5. PMID 14770309, 14770310.
- asparagine [extracellular] + Na+ [extracellular] + phenylalanine [cytosol] → asparagine [cytosol] + Na+ [cytosol] + phenylalanine [extracellular]. HMR_5758, encoded by SLC7A6. PMID 14770309, 14770310.
- asparagine [cytosol] + Na+ [extracellular] + phenylalanine [extracellular] → asparagine [extracellular] + Na+ [cytosol] + phenylalanine [cytosol]. HMR_5687, encoded by SLC7A6. PMID 14770309, 14770310.
- asparagine [extracellular] + Na+ [extracellular] + tyrosine [cytosol] → asparagine [cytosol] + Na+ [cytosol] + tyrosine [extracellular]. HMR_5759, encoded by SLC7A6. PMID 14770309, 14770310.
- asparagine [cytosol] + Na+ [extracellular] + tyrosine [extracellular] → asparagine [extracellular] + Na+ [cytosol] + tyrosine [cytosol]. HMR_5702, encoded by SLC7A6. PMID 14770309, 14770310.
- asparagine [extracellular] + cysteine [cytosol] + Na+ [extracellular] → asparagine [cytosol] + cysteine [extracellular] + Na+ [cytosol]. HMR_5760, encoded by SLC7A6 or SLC1A5. PMID 14770309, 14770310.
- asparagine [cytosol] + cysteine [extracellular] + Na+ [extracellular] → asparagine [extracellular] + cysteine [cytosol] + Na+ [cytosol]. HMR_5717, encoded by SLC7A6 or SLC1A5 or SLC1A4. PMID 14770309, 14770310.
- asparagine [extracellular] + leucine [cytosol] + Na+ [extracellular] → asparagine [cytosol] + leucine [extracellular] + Na+ [cytosol]. HMR_5761, encoded by SLC7A6. PMID 14770309, 14770310.
- asparagine [cytosol] + leucine [extracellular] + Na+ [extracellular] → asparagine [extracellular] + leucine [cytosol] + Na+ [cytosol]. HMR_5732, encoded by SLC7A6. PMID 14770309, 14770310.
- asparagine [extracellular] + Na+ [extracellular] + proline [cytosol] → asparagine [cytosol] + Na+ [cytosol] + proline [extracellular]. HMR_5762, encoded by SLC7A6. PMID 14770309, 14770310.
- asparagine [cytosol] + Na+ [extracellular] + proline [extracellular] → asparagine [extracellular] + Na+ [cytosol] + proline [cytosol]. HMR_5747, encoded by SLC7A6. PMID 14770309, 14770310.
- asparagine [extracellular] + Na+ [extracellular] + valine [cytosol] → asparagine [cytosol] + Na+ [cytosol] + valine [extracellular]. HMR_5763, encoded by SLC7A6. PMID 14770309, 14770310.
- asparagine [cytosol] + Na+ [extracellular] + valine [extracellular] → asparagine [extracellular] + Na+ [cytosol] + valine [cytosol]. HMR_5778, encoded by SLC7A6. PMID 14770309, 14770310.
- asparagine [extracellular] + Na+ [extracellular] + threonine [cytosol] → asparagine [cytosol] + Na+ [cytosol] + threonine [extracellular]. HMR_5764, encoded by SLC7A6 or SLC1A5. PMID 14770309, 14770310.
- asparagine [cytosol] + Na+ [extracellular] + threonine [extracellular] → asparagine [extracellular] + Na+ [cytosol] + threonine [cytosol]. HMR_5793, encoded by SLC7A6 or SLC1A5. PMID 14770309, 14770310.
- asparagine [extracellular] + homoserine [cytosol] + Na+ [extracellular] → asparagine [cytosol] + homoserine [extracellular] + Na+ [cytosol]. HMR_5765, encoded by SLC7A6. PMID 14770309, 14770310.
- asparagine [cytosol] + homoserine [extracellular] + Na+ [extracellular] → asparagine [extracellular] + homoserine [cytosol] + Na+ [cytosol]. HMR_5808, encoded by SLC7A6. PMID 14770309, 14770310.
- asparagine [extracellular] + isoleucine [cytosol] + Na+ [extracellular] → asparagine [cytosol] + isoleucine [extracellular] + Na+ [cytosol]. HMR_5766, encoded by SLC7A6. PMID 14770309, 14770310.
- asparagine [cytosol] + isoleucine [extracellular] + Na+ [extracellular] → asparagine [extracellular] + isoleucine [cytosol] + Na+ [cytosol]. HMR_5823, encoded by SLC7A6. PMID 14770309, 14770310.
- asparagine [extracellular] + lysine [cytosol] + Na+ [extracellular] → asparagine [cytosol] + lysine [extracellular] + Na+ [cytosol]. HMR_5882, encoded by SLC7A6. PMID 14770309, 14770310.
- asparagine [cytosol] + lysine [extracellular] → asparagine [extracellular] + lysine [cytosol]. HMR_5918, encoded by SLC7A9 and SLC7A6 and SLC3A1. PMID 14770309, 14770310.
- asparagine [extracellular] + Na+ [extracellular] + ornithine [cytosol] → asparagine [cytosol] + Na+ [cytosol] + ornithine [extracellular]. HMR_5884, encoded by SLC7A6. PMID 14770309, 14770310.
- asparagine [cytosol] + ornithine [extracellular] → asparagine [extracellular] + ornithine [cytosol]. HMR_5950, encoded by SLC7A9 and SLC7A6 and SLC3A1. PMID 14770309, 14770310.
- asparagine [extracellular] + histidine [cytosol] + Na+ [extracellular] → asparagine [cytosol] + histidine [extracellular] + Na+ [cytosol]. HMR_5885, encoded by SLC7A6. PMID 14770309, 14770310.
- asparagine [cytosol] + histidine [extracellular] → asparagine [extracellular] + histidine [cytosol]. HMR_5966, encoded by SLC7A9 and SLC7A6 and SLC3A1. PMID 14770309, 14770310.
- asparagine [extracellular] + citrulline [cytosol] + Na+ [extracellular] → asparagine [cytosol] + citrulline [extracellular] + Na+ [cytosol]. HMR_5886, encoded by SLC7A6. PMID 14770309, 14770310.
- asparagine [cytosol] + citrulline [extracellular] → asparagine [extracellular] + citrulline [cytosol]. HMR_5982, encoded by SLC7A9 and SLC7A6 and SLC3A1. PMID 14770309, 14770310.
- asparagine [extracellular] + H+ [cytosol] + Na+ [extracellular] → asparagine [cytosol] + H+ [extracellular] + Na+ [cytosol]. HMR_6382, encoded by SLC38A5 or SLC38A1 or SLC38A2 or SLC38A4 or SLC6A14. PMID 12845534.
- asparagine [cytosol] → asparagine [mitochondria]. HMR_5096, no gene assigned. PMID 11452978.
- asparagine [extracellular] + chloride [extracellular] + 2 Na+ [extracellular] → asparagine [cytosol] + chloride [cytosol] + 2 Na+ [cytosol]. Transport of L-Asparagine by Atb0 Transporter, encoded by SLC6A14. PMID 18195088.
- asparagine [extracellular] + chloride [extracellular] + Na+ [extracellular] → asparagine [cytosol] + chloride [cytosol] + Na+ [cytosol]. Asparagine Transport by B0At3, encoded by CLTRN and SLC6A18.